pyrimidine conversions in Campylobacter jejuni subsp. jejuni
Subsystem of Campylobacter_jejuni_subsp._jejuni_84-25_SEED_model (yw595/SEED), a genome-scale metabolic model of Campylobacter jejuni subsp. jejuni. It holds 13 reactions and 6 genes.

1. ATP:dTMP phosphotransferase, EC 2.7.4.9
   ATP + dTMP <-> ADP + dTDP  (cytosol)
   Genes: peg.583

2. ATP:nucleoside-diphosphate phosphatransferase, EC 2.7.4.6
   ATP + dTDP <-> ADP + TTP  (cytosol)
   Genes: peg.229

3. ATP:nucleoside-diphosphate phosphatransferase, EC 2.7.4.6
   ATP + IDP <-> ADP + ITP  (cytosol)
   Genes: peg.229

4. ATP:nucleoside-diphosphate phosphatransferase, EC 2.7.4.6
   ATP + CDP <-> ADP + CTP  (cytosol)
   Genes: peg.229

5. UTP:ammonia ligase(ADP-forming), EC 6.3.4.2
   ATP + NH3 + UTP <-> ADP + Phosphate + CTP + 2 H+  (cytosol)
   Genes: peg.47

6. CTP aminohydrolase, EC 3.5.4.13
   H2O + CTP + H+ -> NH3 + UTP  (cytosol)
   Genes: peg.1052

7. UTP:ammonia ligase(ADP-forming), EC 6.3.4.2
   H2O + ATP + L-Glutamine + UTP -> ADP + Phosphate + L-Glutamate + CTP + 2 H+  (cytosol)
   Genes: peg.47

8. ATP:nucleoside-diphosphate phosphatransferase, EC 2.7.4.6
   ATP + UDP <-> ADP + UTP  (cytosol)
   Genes: peg.229

9. ATP:nucleoside-diphosphate phosphatransferase, EC 2.7.4.6
   ATP + dCDP <-> ADP + dCTP  (cytosol)
   Genes: peg.229

10. dCTP aminohydrolase, EC 3.5.4.13
   H2O + H+ + dCTP -> NH3 + dUTP  (cytosol)
   Genes: peg.1052

11. ATP:nucleoside-diphosphate phosphatransferase, EC 2.7.4.6
   ATP + dUDP <-> ADP + dUTP  (cytosol)
   Genes: peg.229

12. TRDR, EC 1.8.1.9
   NADPH + H+ + trdox <-> NADP + trdrd  (cytosol)
   Genes: peg.300

13. UMP:pyrophosphate phosphoribosyltransferase, EC 2.4.2.9
   Uracil + PRPP -> PPi + UMP  (cytosol)
   Genes: peg.1058

Genes: peg.583, peg.229, peg.300, peg.1052, peg.47, peg.1058